Path2Models BMID000000141230: Insect hormone biosynthesis
Organism: Spirosoma linguale (strain ATCC 33905 / DSM 74 / LMG 10896)
1 reaction.
The model assigns no subsystems; reactions are grouped by the KEGG pathway of their KEGG reaction, so a group may be only a fragment of its pathway. Arrows are two-way because the pipeline did not curate directions.

- H(+) + (2E,6E)-farnesal + NADPH ⇌ (2E,6E)-farnesol + NADP(+) in the intracellular. 2-trans,6-trans-farnesol:NADP+ 1-oxidoreductase (EC 1.1.1.216), no gene assigned.